KBase model GCF_000014865.1: Exchange and demand reactions
Organism: Magnetococcus marinus MC-1
56 reactions.

Boundary reactions, extracellular space, leaves the system: CO2; Gly-Gln; Succinate; Fumarate; Gly-Tyr; Gly-Phe; Glycerol-3-phosphate; ala-L-asp-L; Gly-Cys; Thyminose; ala-L-glu-L; Gly-Leu; Nitrate; L-Isoleucine; Hg2+; gly-glu-L; met-L-ala-L; Ala-His; Gly-Met; Taurine; L-Leucine; Cys-Gly; ala-L-Thr-L; D-Ribose; Ala-Gln; Cd2+; L-Valine; Cbl; L-alanylglycine; Ala-Leu; gly-pro-L; gly-asn-L; gly-asp-L; PPi; Pb.

Boundary reactions, extracellular space, both ways: Fe2+; Co2+; Zn2+; Mg; Cl-; Mn2+; fe3; D-Glucose; NH3; Na+; Phosphate; Ca2+; K+; O2; H+; H2O; Cu2+; Sulfate.

Boundary reactions, cytosol, leaves the system: glycogen(n-1); S-Adenosyl-4-methylthio-2-oxobutanoate; Biomass.